# Phosphatidylethanolamine Biosynthesis PE(20:3(5Z,8Z,11Z)/24:0) (SMP0087822, PW088841)

Organism: Rattus norvegicus
Category: Metabolite Pathway / Metabolic
Propagated by homology from SMP0

## Summary
Phosphatidylethanolamines (PE) are a class of phospholipids that incorporate a phosphoric acid headgroup into a diacylglycerol backbone. They are the second most abundant phospholipid in eukaryotic cell membranes, and contrary to phosphatidylcholine, it is concentrated with phosphatidylserine in the cell membrane's inner leaflet. In the visualization, all enzymes that are dark green in colour are membrane-localized. The first pathway synthesizes phosphatidylethanolamine from ethanolamine via the Kennedy pathway. First, the cytosol-localized enzyme choline/ethanolamine kinase catalyzes the conversion of choline into phosphocholine. Second, choline-phosphate cytidylyltransferase, localized to the endoplasmic reticulum membrane, catalyzes the conversion of phosphocholine to CDP-choline. Last, choline/ethanolaminephosphotransferase catalyzes phosphatidylcholine biosynthesis from CDP-choline. It requires either magnesium or manganese ions as cofactors. Phosphatidylethanolamine is also synthesized from phosphatidylserine at the mitochondrial inner membrane by phosphatidylserine decarboxylase. Phosphatidylserine, itself, is synthesized using a base-exchange reaction with phosphatidylcholine. This reaction is catalyzed by phosphatidylserine synthase which is located in the endoplasmic reticulum membrane.

## Proteins
Phosphatidylserine decarboxylase proenzyme, mitochondrial (Pisd, D3ZAW2); Phosphatidylserine synthase 1 (Ptdss1, Q5PQL5); Ethanolamine-phosphate cytidylyltransferase (Pcyt2, O88637); Choline kinase alpha (Chka, Q01134); Cholinephosphotransferase 1 (Chpt1, Q66H21)

## Metabolites
Adenosine diphosphate; Adenosine triphosphate; CDP-Ethanolamine; Carbon dioxide; Choline; Cytidine monophosphate; Cytidine triphosphate; DG(20:3(5Z,8Z,11Z)/24:0/0:0); Ethanolamine; Hydrogen Ion; L-Serine; O-Phosphoethanolamine; PC(20:3(5Z,8Z,11Z)/24:0); PE(20:3(5Z,8Z,11Z)/24:0); PS(20:3(5Z,8Z,11Z)/24:0); Pyrophosphate

## Reactions
1. L-Serine + PC(20:3(5Z,8Z,11Z)/24:0) => PS(20:3(5Z,8Z,11Z)/24:0) + Choline; enzyme: Phosphatidylserine synthase 1 (Ptdss1); EC 2.7.8.-
2. Transport: PS(20:3(5Z,8Z,11Z)/24:0) [Endoplasmic Reticulum Membrane] => PS(20:3(5Z,8Z,11Z)/24:0) [Mitochondrial Inner Membrane]
3. PS(20:3(5Z,8Z,11Z)/24:0) => Carbon dioxide + PE(20:3(5Z,8Z,11Z)/24:0); enzyme: Phosphatidylserine decarboxylase proenzyme, mitochondrial (Pisd)
4. Transport: PE(20:3(5Z,8Z,11Z)/24:0) [Endoplasmic Reticulum Membrane] => PE(20:3(5Z,8Z,11Z)/24:0) [Mitochondrial Inner Membrane]
5. Ethanolamine + Adenosine triphosphate => Adenosine diphosphate + Hydrogen Ion + O-Phosphoethanolamine; enzyme: Choline/ethanolamine kinase (Chka); EC 2.7.1.82
6. Cytidine triphosphate + O-Phosphoethanolamine => CDP-Ethanolamine + Pyrophosphate; enzyme: Ethanolamine-phosphate cytidylyltransferase (Pcyt2); EC 2.7.7.14
7. CDP-Ethanolamine + DG(20:3(5Z,8Z,11Z)/24:0/0:0) => Cytidine monophosphate + PE(20:3(5Z,8Z,11Z)/24:0); enzyme: Cholinephosphotransferase 1 (Chpt1)

## Linked pathways
Phosphatidylcholine Biosynthesis via PC(20:3(5Z,8Z,11Z)/24:0)

## References
PMID 15057822, PMID 15632090, PMID 22673903, PMID 15489334, PMID 6862014, PMID 2618245